2702.104 (emmamglass/bacterialvaginosis_interactions): Valine, leucine and isoleucine biosynthesis
Organism: Gardnerella vaginalis
3 reactions and 2 genes.
The model file names no subsystems; reactions are grouped by the subsystem or pathway that their identifiers have in BiGG, VMH, KEGG or MetaCyc, so a group may be only a fragment of its pathway.
Identifiers like gvh:HMPREF9231_0108 are KEGG genes, often of other species, which seem to stand in for this genome's matching genes.

reaction | equation | compartment | EC | gene rule | PMID
Valine--Pyruvate Aminotransferase | L-Valine + Pyruvate ⇌ 3-Methyl-2-oxobutanoate + L-Alanine | cytosol | 2.6.1.66 | gvh:HMPREF9231_0108 | -
Acetolactate Synthase | Pyruvate + H+ + 2-Oxobutyrate ⇌ CO2 + 2-Aceto-2-hydroxybutanoate | cytosol | 2.2.1.6 | gvg:HMPREF0421_20896 | -
(S)-2-acetolactate pyruvate-lyase (carboxylating) | 2 Pyruvate + H+ → CO2 + (2S)-2-hydroxy-2-methyl-3-oxobutanoate | cytosol | 2.2.1.6, 4.1.3.18 | gvg:HMPREF0421_20896 | -